Pathway: Fructose and mannose metabolism - Streptococcus pneumoniae CGSP14 (serotype 14)
KEGG pathway spw00051
Organism: Streptococcus pneumoniae CGSP14 (serotype 14) (Prokaryotes > Bacteria > Bacilli > Streptococcus)
Projected from a reference pathway through KEGG orthologs, so not all of it need apply to this organism.
Class: Metabolism > Carbohydrate metabolism

Reactions
* D-Fructose 6-phosphate <=> D-Mannose 6-phosphate. D-Mannose 6-phosphate <=> D-Fructose 6-phosphate (R00772, EC 5.3.1.8). Catalysed by mannose-6-phosphate isomerase: SPCG_0685.
* D-Fructose => D-Fructose 6-phosphate. ATP + D-Fructose <=> ADP + D-Fructose 6-phosphate (R00760, EC 2.7.1.4). Catalysed by fructokinase: scrK (SPCG_1693).
* D-Fructose 6-phosphate => D-Fructose 1,6-bisphosphate. ATP + D-Fructose 6-phosphate <=> ADP + D-Fructose 1,6-bisphosphate (R00756, EC 2.7.1.11). Catalysed by 6-phosphofructokinase 1: pfkA (SPCG_0872).
* D-Fructose 1,6-bisphosphate <=> D-Glyceraldehyde 3-phosphate. D-Fructose 1,6-bisphosphate <=> Glycerone phosphate + D-Glyceraldehyde 3-phosphate (R01068, EC 4.1.2.13). Catalysed by fructose-bisphosphate aldolase, class II: fba (SPCG_0566).
* D-Glyceraldehyde 3-phosphate <=> Glycerone phosphate (R01015, EC 5.3.1.1). Catalysed by triosephosphate isomerase (TIM): tpiA (SPCG_1560).
* D-Fructose 1-phosphate <=> Glycerone phosphate + D-Glyceraldehyde (R02568, EC 4.1.2.13). Catalysed by fructose-bisphosphate aldolase, class II: fba.
* D-Fructose 1-phosphate => D-Fructose 1,6-bisphosphate. ATP + D-Fructose 1-phosphate <=> ADP + D-Fructose 1,6-bisphosphate (R13203, EC 2.7.1.56). Catalysed by 1-phosphofructokinase: fruB (SPCG_0825).
* D-Fructose => D-Fructose 1-phosphate. Protein N(pi)-phospho-L-histidine + D-Fructose <=> Protein histidine + D-Fructose 1-phosphate (R03232, EC 2.7.1.202). Catalysed by fructose PTS system EIIBC or EIIC component: fruA (SPCG_0826).
* D-Mannose => D-Mannose 6-phosphate. Protein N(pi)-phospho-L-histidine + D-Mannose <=> Protein histidine + D-Mannose 6-phosphate (R02630, EC 2.7.1.191). Catalysed by mannose PTS system EIIA component: SPCG_0065; mannose PTS system EIIAB component: manL (SPCG_0295); mannose PTS system EIIC component: SPCG_0063, manM (SPCG_0294); mannose PTS system EIID component: SPCG_0064, manN (SPCG_0293).
* L-Rhamnulose => L-Rhamnulose 1-phosphate. ATP + L-Rhamnulose <=> ADP + L-Rhamnulose 1-phosphate (R03014, EC 2.7.1.5). Catalysed by rhamnulokinase: fucK (SPCG_2135).
* L-Fucose <=> L-Fuculose (R03163, EC 5.3.1.25, 5.3.1.3). Catalysed by L-fucose/D-arabinose isomerase: fucI (SPCG_2126).
* L-Fuculose 1-phosphate => (S)-Lactaldehyde + Glycerone phosphate. L-Fuculose 1-phosphate <=> Glycerone phosphate + (S)-Lactaldehyde (R02262, EC 4.1.2.17). Catalysed by L-fuculose-phosphate aldolase: fucA (SPCG_2127).
* D-Mannitol 1-phosphate <=> D-Fructose 6-phosphate. D-Mannitol 1-phosphate + NAD+ <=> D-Fructose 6-phosphate + NADH + H+ (R00758, EC 1.1.1.17). Catalysed by mannitol-1-phosphate 5-dehydrogenase: mtlD (SPCG_0397).
* Mannitol => D-Mannitol 1-phosphate. Protein N(pi)-phospho-L-histidine + Mannitol <=> Protein histidine + D-Mannitol 1-phosphate (R02704, EC 2.7.1.197). Catalysed by mannitol PTS system EIIA component: mtlF (SPCG_0396); mannitol PTS system EIICBA or EIICB component: mtlA (SPCG_0394).

Compounds on the reference map, across all species
D-Fructose 6-phosphate; D-Fructose; GDP-mannose; Glycerone phosphate; D-Glyceraldehyde 3-phosphate; D-Mannose; (S)-Lactate; L-Sorbose; alpha-D-Glucose; D-Mannose 6-phosphate; GDP-L-fucose; D-Fructose 1,6-bisphosphate; Mannitol; (S)-Lactaldehyde; Mannan; L-Rhamnose; D-Glyceraldehyde; D-Mannose 1-phosphate; D-Mannitol 1-phosphate; beta-D-Fructose 2,6-bisphosphate; D-Sorbitol; L-Rhamnulose; GDP-D-mannuronate; L-Fucose; D-Fructose 1-phosphate; Sorbitol 6-phosphate; L-Fuculose 1-phosphate; L-Rhamnulose 1-phosphate; GDP-4-dehydro-6-deoxy-D-mannose; Fructan; D-Allose; L-Fuconate; L-Fuculose; (Alginate)n; L-Rhamnonate; L-Rhamnofuranose; 1,4-beta-D-Mannan; Sorbose 1-phosphate; D-Allose 6-phosphate; GDP-6-deoxy-D-talose; L-Fucose 1-phosphate; L-Rhamnono-1,4-lactone; GDP-6-deoxy-D-mannose; beta-D-Fructose 2-phosphate; 2-Dehydro-3-deoxy-L-fuconate; 2-Dehydro-3-deoxy-L-rhamnonate; (beta-D-Mannuronate)n; Oligouronide with 4-deoxy-alpha-L-erythro-hex-4-enopyranuronosyl group; ADP-mannose; 2-(alpha-D-Mannosyl)-3-phosphoglycerate; 2-O-(alpha-D-Mannosyl)-D-glycerate; L-Fucono-1,5-lactone; D-Allulose 6-phosphate; 2,4-Diketo-3-deoxy-L-fuconate; beta-L-Fucopyranose

Related pathways
* Glycolysis / Gluconeogenesis; Galactose metabolism; Ascorbate and aldarate metabolism; Amino sugar and nucleotide sugar metabolism; Pyruvate metabolism
